Propanoate metabolism in Bradyrhizobium diazoefficiens USDA 110
Subsystem of KBase model GCF_000011365.1, a genome-scale metabolic model of Bradyrhizobium diazoefficiens USDA 110. It holds 9 reactions and 13 genes.
The model file names no subsystems; reactions are grouped by the subsystem or pathway that their identifiers have in BiGG, VMH, KEGG or MetaCyc, so a group may be only a fragment of its pathway.

- NAD + CoA + 3-Oxo-2-methylpropanoate <=> NADH + CO2 + Propionyl-CoA in the cytosol. 2-Methyl-3-oxopropanoate:NAD+ oxidoreductase (CoA-propanoylating) (EC 1.2.1.27), encoded by blr3954 and blr2174.
- H2O + Oxaloacetate + Propionyl-CoA => CoA + H+ + 2-Methylcitrate in the cytosol. propanoyl-CoA:oxaloacetate C-propanoyltransferase (thioester-hydrolysing, 1-carboxyethyl-forming) (EC 2.3.3.5, 4.1.3.31), encoded by bll0182.
- Phosphate + Propionyl-CoA <=> CoA + Propionyl phosphate in the cytosol. propanoyl-CoA:phosphate propanoyltransferase (EC 2.3.1.-, 2.3.1.222, 2.3.1.8), encoded by blr3457.
- ATP + Propionate <=> ADP + Propionyl phosphate in the cytosol. ATP:propanoate phosphotransferase (EC 2.7.2.1, 2.7.2.15), encoded by bll2517 and blr3458.
- ATP + CoA + Propionate <=> ADP + Phosphate + Propionyl-CoA in the cytosol. Propanoate:CoA ligase (ADP-forming) (EC 6.2.1.13), encoded by blr0573 and blr3958 and blr1309 and bll7367.
- H+ + D-methylmalonyl-CoA => CO2 + Propionyl-CoA in the cytosol. (S)-methylmalonyl-CoA carboxy-lyase (propanoyl-CoA-forming) (EC 4.1.1.41, 4.1.1.94, 7.2.4.3), encoded by bll2783.
- PPi + Propionyladenylate => ATP + Propionate in the cytosol. ATP:propanoate adenylyltransferase (EC 6.2.1.1, 6.2.1.17), encoded by blr0573 and blr3958 and blr1309 and bll7367.
- CoA + Propionyladenylate => AMP + H+ + Propionyl-CoA in the cytosol. Propionyladenylate:CoA propionyltransferase (EC 6.2.1.1, 6.2.1.17), encoded by blr0573 and blr3958 and blr1309 and bll7367.
- Acetate + Acetoacetyl-CoA <=> Acetyl-CoA + Acetoacetate in the cytosol. Acetoacetyl-CoA:acetate CoA-transferase (EC 2.8.3.-, 2.8.3.8), encoded by bll0888 and bll3298.

Genes: blr3954, blr2174, bll0182, bll2783, blr3457, blr0573, blr3958, blr1309, bll7367, bll2517, blr3458, bll0888, bll3298